Phosphatidylethanolamine Biosynthesis PE(22:6(4Z,7Z,10Z,13Z,16Z,19Z)/18:1(9Z)) (SMP0150867, PW152536)

Organism: Bos taurus
Category: Metabolite Pathway / Metabolic
Propagated by homology from SMP0015816

Description
Phosphatidylethanolamines (PE) are a class of phospholipids that incorporate a phosphoric acid headgroup into a diacylglycerol backbone. They are the second most abundant phospholipid in eukaryotic cell membranes, and contrary to phosphatidylcholine, it is concentrated with phosphatidylserine in the cell membrane's inner leaflet. In Homo sapiens, there exist two phosphatidylethanolamine biosynthesis pathways. In the visualization, all enzymes that are dark green in colour are membrane-localized. The first pathway synthesizes phosphatidylethanolamine from ethanolamine via the Kennedy pathway. First, the cytosol-localized enzyme choline/ethanolamine kinase catalyzes the conversion of choline into phosphocholine. Second, choline-phosphate cytidylyltransferase, localized to the endoplasmic reticulum membrane, catalyzes the conversion of phosphocholine to CDP-choline. Last, choline/ethanolaminephosphotransferase catalyzes phosphatidylcholine biosynthesis from CDP-choline. It requires either magnesium or manganese ions as cofactors. Phosphatidylethanolamine is also synthesized from phosphatidylserine at the mitochondrial inner membrane by phosphatidylserine decarboxylase. Phosphatidylserine, itself, is synthesized using a base-exchange reaction with phosphatidylcholine. This reaction is catalyzed by phosphatidylserine synthase which is located in the endoplasmic reticulum membrane.

Reactions among these elements
1. Ethanolamine + Adenosine triphosphate => O-Phosphoethanolamine + Adenosine diphosphate + Hydrogen Ion; catalysed by Choline/ethanolamine kinase
2. Cytidine triphosphate + O-Phosphoethanolamine => Pyrophosphate + CDP-ethanolamine; catalysed by Ethanolamine-phosphate cytidylyltransferase (PCYT2)
3. CDP-ethanolamine + DG(22:6(4Z,7Z,10Z,13Z,16Z,19Z)/18:1(9Z)/0:0) => Cytidine monophosphate + PE(22:6(4Z,7Z,10Z,13Z,16Z,19Z)/18:1(9Z)); catalysed by Choline/ethanolaminephosphotransferase
4. PC(22:6(4Z,7Z,10Z,13Z,16Z,19Z)/18:1(9Z)) + L-Serine => Choline + PS(22:6(4Z,7Z,10Z,13Z,16Z,19Z)/18:1(9Z)); catalysed by Phosphatidylserine synthase
5. PS(22:6(4Z,7Z,10Z,13Z,16Z,19Z)/18:1(9Z)) => PE(22:6(4Z,7Z,10Z,13Z,16Z,19Z)/18:1(9Z)) + Carbon dioxide; catalysed by Phosphatidylserine decarboxylase

Proteins
Ethanolamine-phosphate cytidylyltransferase (PCYT2, Q5EA75)

Metabolites
Adenosine diphosphate; Adenosine triphosphate; Carbon dioxide; CDP-ethanolamine; Choline; Cytidine monophosphate; Cytidine triphosphate; DG(22:6(4Z,7Z,10Z,13Z,16Z,19Z)/18:1(9Z)/0:0); Ethanolamine; Hydrogen Ion; L-Serine; O-Phosphoethanolamine; PC(22:6(4Z,7Z,10Z,13Z,16Z,19Z)/18:1(9Z)); PE(22:6(4Z,7Z,10Z,13Z,16Z,19Z)/18:1(9Z)); Phosphatidylcholine; PS(22:6(4Z,7Z,10Z,13Z,16Z,19Z)/18:1(9Z)); Pyrophosphate

References
PMID 19393038, PMID 16305752, PMID 6859873